One subsystem of 128 (SBRG/bigg_models), a genome-scale metabolic model of an organism or community that the file does not name: 28 reactions and 33 genes.

- trans-Aconitate <=> cis-Aconitate in the cytosol. Aconitate isomerase (spontaneous) (EC 5.3.3.7), spontaneous (no gene).
- S-Adenosyl-L-methionine + trans-Aconitate => S-Adenosyl-L-homocysteine + E-3-carboxy-2-pentenedioate 6-methyl ester in the cytosol. Trans-aconitate methyltransferase (EC 2.1.1.144), encoded by ECDH10B_1650.
- applipoprotein + phosphatidylethanolamine (dihexadecanoyl, n-C16:0) => 2-Acyl-sn-glycero-3-phosphoethanolamine (n-C16:0) + lipoprotein in the periplasm. Apolipoprotein N-acyltransferase (phosphatidylethanolamine, periplasm), encoded by ECDH10B_0726 and ECDH10B_1811.
- applipoprotein + Phosphatidylglycerol (dihexadecanoyl, n-C16:0) => 2-Acyl-sn-glycero-3-phosphoglycerol (n-C16:0) + lipoprotein in the periplasm. Apolipoprotein N-acyltransferase (phosphatidylglycerol, periplasm), encoded by ECDH10B_0726 and ECDH10B_1811.
- ATP + H2O => ADP + Phosphate + H+ in the cytosol. ATP maintenance requirement (EC 3.6.1.15, 3.6.1.3, 3.6.1.5), no gene assigned.
- 2 Hydrogen peroxide => O2 + 2 H2O in the cytosol. Catalase (EC 1.11.1.21, 1.11.1.6), encoded by ECDH10B_1870 or ECDH10B_4131. Closed in the default model.
- Ammonium + ATP + CO2 <=> ADP + Carbamoyl phosphate + 2 H+ in the cytosol. Carbamate kinase (EC 2.7.2.2), encoded by ECDH10B_0477 or ECDH10B_3049.
- NAD+ + Choline => Betaine aldehyde + NADH + H+ in the cytosol. Choline dehydrogenase (EC 1.1.1, 1.1.1.1), encoded by ECDH10B_0298.
- NAD+ + Betaine aldehyde + H2O => Glycine betaine + NADH + 2 H+ in the cytosol. Betaine-aldehyde dehydrogenase (EC 1.2.1.8), encoded by ECDH10B_0299.
- NADP+ + Betaine aldehyde + H2O => NADPH + Glycine betaine + 2 H+ in the cytosol. Betaine-aldehyde dehydrogenase (EC 1.2.1.8), encoded by ECDH10B_0299.
- Hydrogen cyanide + Thiosulfate => Sulfite + Thiocyanate + H+ in the cytosol. Cyanide sulfurtransferase (EC 2.8.1.1), encoded by ECDH10B_3599.
- Ubiquinone-8 [cytosol] + periplasmic protein disulfide isomerase I (reduced) [periplasm] => Ubiquinol-8 [cytosol] + periplasmic protein disulfide isomerase I (oxidized) [periplasm]. DsbA protein reoxidation reaction (aerobic), encoded by ECDH10B_4049 and ECDH10B_1238.
- periplasmic protein disulfide isomerase I (reduced) [periplasm] + Menaquinone 8 [cytosol] => periplasmic protein disulfide isomerase I (oxidized) [periplasm] + Menaquinol 8 [cytosol]. DsbA protein reoxidation reaction (anaerobic), encoded by ECDH10B_4049 and ECDH10B_1238.
- protein disulfide isomerase II (oxidized) + 2 Reduced glutathione => protein disulfide isomerase II (reduced) + Oxidized glutathione in the periplasm. DsbC:glutathione thiotransferase, encoded by ECDH10B_3067.
- fused thiol:disulfide interchange protein (oxidized) + Reduced thioredoxin => fused thiol:disulfide interchange protein (reduced) + Oxidized thioredoxin in the cytosol. DsbD reductase, encoded by (ECDH10B_4329 and ECDH10B_2750) or (ECDH10B_4329 and ECDH10B_3970).
- periplasmic disulfide isomerase/thiol-disulphide oxidase (oxidized) + 2 Reduced glutathione => periplasmic disulfide isomerase/thiol-disulphide oxidase (reduced) + Oxidized glutathione in the periplasm. DsbG:glutathione thiotransferase, encoded by ECDH10B_0565 ECDH10B_0673.
- 2 flavodoxin semi oxidized + NADPH => NADP+ + H+ + 2 Flavodoxin reduced in the cytosol. Flavodoxin reductase (NADPH), encoded by (ECDH10B_0749 and ECDH10B_4113) or (ECDH10B_3069 and ECDH10B_4113).
- glutaredoxin (oxidized) + 2 Reduced glutathione => glutaredoxin (reduced) + Oxidized glutathione in the cytosol. Glutaredoxin reductase (EC 1.8.4.2), encoded by ECDH10B_1135 or ECDH10B_3792 or ECDH10B_1788 or ECDH10B_0919.
- 2 Reduced glutathione + Hydrogen peroxide => 2 H2O + Oxidized glutathione in the cytosol. Glutathione peridoxase (EC 1.11.1.9), encoded by ECDH10B_1846.
- CO2 + H2O <=> Bicarbonate + H+ in the cytosol. HCO3 equilibration reaction (EC 4.2.1.1), encoded by ECDH10B_0106.
- Phosphate + Oxalureate => Carbamoyl phosphate + Oxamate in the cytosol. Oxamate transcarbamoylase (EC 2.1.3.5), no gene assigned.
- H2O + Phosphonate => Phosphate + H2 in the periplasm. Phosphonate hydrogenase (periplasm), encoded by ECDH10B_0340.
- H2O + ATP + Selenide => Selenophosphate + Phosphate + AMP in the cytosol. Selenophosphate synthase (EC 2.7.9.3), encoded by ECDH10B_1902.
- 2 H+ + 2 Superoxide anion => Hydrogen peroxide + O2 in the cytosol. Superoxide dismutase (EC 1.15.1.1), encoded by ECDH10B_4098 or ECDH10B_1790. Closed in the default model.
- 2 H+ + 2 Superoxide anion => O2 + Hydrogen peroxide in the periplasm. Superoxide dismutase (EC 1.15.1.1), encoded by ECDH10B_1780. Closed in the default model.
- Hydrogen peroxide + Reduced thioredoxin => Oxidized thioredoxin + 2 H2O in the cytosol. Hydrogen peroxide reductase (thioredoxin) (EC 1.11.1.15, 1.11.1.16), encoded by (ECDH10B_2646 and ECDH10B_3970) or (ECDH10B_2646 and ECDH10B_2750) or ECDH10B_1846.
- Urate + O2 + 2 H2O => Allantoin + CO2 + Hydrogen peroxide in the cytosol. Uricase (EC 1.7.3.3), no gene assigned.
- NADPH + H+ + flavodoxin-oxidized => flavodoxin-reduced + NADP+ in the cytosol. Flavodoxin reductase (NADPH) (EC 1.19.1.1, 1.19.1.), encoded by (ECDH10B_0749 and ECDH10B_4113) or (ECDH10B_3069 and ECDH10B_4113).

Genes: ECDH10B_1650, ECDH10B_0726, ECDH10B_1811, ECDH10B_0299, ECDH10B_1870, ECDH10B_4131, ECDH10B_0477, ECDH10B_3049, ECDH10B_0298, ECDH10B_3599, ECDH10B_4049, ECDH10B_1238, ECDH10B_3067, ECDH10B_4329, ECDH10B_2750, ECDH10B_3970, ECDH10B_0565, ECDH10B_0673, ECDH10B_0749, ECDH10B_4113, ECDH10B_3069, ECDH10B_1135, ECDH10B_3792, ECDH10B_1788, ECDH10B_0919, ECDH10B_1846, ECDH10B_0106, ECDH10B_0340, ECDH10B_1902, ECDH10B_4098, ECDH10B_1790, ECDH10B_1780, ECDH10B_2646

Subsystem: Unassigned